Tetracycline biosynthesis in Pseudoxanthomonas suwonensis (strain 11-1)
Subsystem of Path2Models BMID000000141659, a genome-scale metabolic model of Pseudoxanthomonas suwonensis (strain 11-1). It holds 1 reaction and 4 genes.
The model assigns no subsystems; reactions are grouped by the KEGG pathway of their KEGG reaction, so a group may be only a fragment of its pathway. Arrows are two-way because the pipeline did not curate directions.

1. Acetyl-CoA:carbon-dioxide ligase (ADP-forming), EC 6.4.1.2
   H(+) + malonyl-CoA(5-) + ADP + phosphate <-> acetyl-CoA(4-) + ATP + bicarbonate  (intracellular)
   Genes: Psesu_0406 or Psesu_0408 or Psesu_1850 or Psesu_2217